One subsystem of Path2Models BMID000000140460, a genome-scale metabolic model of Mycobacterium abscessus (strain ATCC 19977 / DSM 44196): 4 reactions and 2 genes.
The model assigns no subsystems; reactions are grouped by the KEGG pathway of their KEGG reaction, so a group may be only a fragment of its pathway. Arrows are two-way because the pipeline did not curate directions.

- 4-hydroxycinnamyl alcohol ⇌ p-hydroxyphenyl lignin in the intracellular. Donor:hydrogen-peroxide oxidoreductase (EC 1.11.1.21, 1.11.1.7), encoded by katG [MAB_2470c].
- coniferol ⇌ guaiacyl lignin in the intracellular. Donor:hydrogen-peroxide oxidoreductase (EC 1.11.1.21, 1.11.1.7), encoded by katG [MAB_2470c].
- sinapyl alcohol ⇌ syringal lignin in the intracellular. Donor:hydrogen-peroxide oxidoreductase (EC 1.11.1.21, 1.11.1.7), encoded by katG [MAB_2470c].
- H2O + cis-beta-D-glucosyl-2-hydroxycinnamate ⇌ cis-2-coumarate + D-glucopyranose in the intracellular. beta-D-Glucosyl-2-coumarinate glucohydrolase (EC 3.2.1.21), encoded by MAB_RS16185 [MAB_3192c].

Genes: katG, MAB_RS16185

Subsystem: Phenylpropanoid biosynthesis